One subsystem of 1069640.6 (emmamglass/ProbioticsAndWomensHealth), a genome-scale metabolic model of Sneathia vaginalis: 10 reactions and 14 genes.
The model file names no subsystems; reactions are grouped by the subsystem or pathway that their identifiers have in BiGG, VMH, KEGG or MetaCyc, so a group may be only a fragment of its pathway.
Identifiers like tit:Thit_0006 are KEGG genes, often of other species, which seem to stand in for this genome's matching genes.

1. maltose glucohydrolase, EC 3.2.1.20
   Maltose + H2O <=> 2 ALPHA-D-GLUCOSE  (cytosol)
   Genes: tit:Thit_0006 or hor:Hore_19090 or apak:AP3564_13835

2. R06088, EC 3.2.1.20, 3.2.1.26, 3.2.1.48
   H2O + Sucrose <=> FRUCTOSE + ALPHA-D-GLUCOSE  (cytosol)
   Genes: tit:Thit_0006 or hor:Hore_19090 or apak:AP3564_13835

3. Maltose-6'-phosphate 6-phosphoglucohydrolase, EC 3.2.1.122
   maltose-6-phosphate + H2O <=> 6-O-phosphonato-alpha-D-glucopyranose + ALPHA-D-GLUCOSE  (cytosol)
   Genes: elp:P12B_c3817

4. Alpha,Alpha-Trehalose-6-Phosphate Phosphoglucohydrolase, EC 3.2.1.122
   Trehalose 6-phosphate + H2O <=> ALPHA-D-GLUCOSE + 6-O-phosphonato-alpha-D-glucopyranose  (cytosol)
   Genes: elp:P12B_c3817

5. 1,4-alpha-D-Glucan:orthophosphate alpha-D-glucosyltransferase, EC 2.4.1.1
   Glucose-1-phosphate + Amylose <=> Starch + Phosphate  (cytosol)
   Genes: sns:VC03_02610 or axl:AXY_17360 or smf:Smon_0421 or sns:VC03_04835 or sns:VC03_05875

6. Adenosine Diphosphate Glucose Pyrophosphorylase, EC 2.7.7.27
   ATP + Glucose-1-phosphate => ADPglucose + PPi  (cytosol)
   Genes: sns:VC03_03445

7. beta-D-Glucose 1-phosphate 1,6-phosphomutase, EC 5.4.2.6
   beta-D-Glucose 1-phosphate <=> beta-D-Glucose 6-phosphate  (cytosol)
   Genes: cbe:Cbei_1772

8. Protein-N(pai)-phosphohistidine:sugar N(pai)-phosphotransferase, EC 2.7.1.69
   Maltose + Protein N-pros-phosphohistidine <=> maltose-6-phosphate + Protein histidine  (cytosol)
   Genes: sns:VC03_04105 or sns:VC03_04340

9. R06212, EC 2.7.1.69
   Sucrose + Protein N-pros-phosphohistidine <=> 6-Phosphosucrose + Protein histidine  (cytosol)
   Genes: sns:VC03_05115

10. rxn11965, EC 2.7.1.69
   TRHL + Protein N-pros-phosphohistidine <=> Trehalose 6-phosphate + Protein histidine  (cytosol)
   Genes: sns:VC03_04340

Subsystem: Starch and sucrose metabolism